One subsystem of BiGGr 562_19131, a genome-scale metabolic model of Escherichia coli (genome 562.19131): 12 reactions and 20 genes.
The model file names no subsystems; reactions are grouped by the subsystem or pathway that their identifiers have in BiGG, VMH, KEGG or MetaCyc, so a group may be only a fragment of its pathway.

1. Sulfate adenyltransferase, EC 2.7.7.4
   ATP(4-) + GTP(4-) + H2O + sulfate -> 5'-adenylyl sulfate(2-) + GDP(3-) + phosphate + diphosphate(3-)  (cytosol)
   Genes: OLBINIAE_01124 and OLBINIAE_01125

2. adenylyl-sulfate kinase, EC 2.7.1.25
   5'-adenylyl sulfate(2-) + ATP(4-) -> ADP(3-) + hydron + 3'-phosphonato-5'-adenylyl sulfate(4-)  (cytosol)
   Genes: OLBINIAE_01126

3. sulfite reductase (NADPH2), EC 1.8.1.2
   5 hydron + 3 NADPH(4-) + sulfite -> 3 H2O + hydrogen sulfide + 3 NADP(3-)  (cytosol)
   Genes: OLBINIAE_01106 and OLBINIAE_01107

4. cysteine synthase, EC 2.5.1.47, 2.5.1.65
   O-acetyl-L-serine + hydrogen sulfide -> acetate + L-cysteine zwitterion + hydron  (cytosol)
   Genes: OLBINIAE_01452 or OLBINIAE_01458

5. Cysteine Desulfhydrase, EC 4.4.1.1, 4.4.1.28, 4.4.1.8
   L-cysteine zwitterion + H2O -> hydrogen sulfide + ammonium + pyruvate  (cytosol)
   Genes: OLBINIAE_00733 or OLBINIAE_05077

6. cysteine transaminase irreversible, EC 2.6.1.1, 2.6.1.3
   2-oxoglutarate(2-) + L-cysteine zwitterion -> L-glutamate(1-) + 3-mercaptopyruvate  (cytosol)
   Genes: OLBINIAE_03078

7. 3-mercaptopyruvate sulfurtransferase, EC 2.8.1.2
   hydrogen cyanide + 3-mercaptopyruvate -> hydron + pyruvate + thiocyanate  (cytosol)
   Genes: OLBINIAE_01354

8. L-cysteine sulfinic acid desulfurase, EC 4.1.1.12, 4.4.1.1
   3-sulfinato-L-alaninate(2-) + 2 hydron -> L-alanine + sulfur dioxide  (cytosol)
   Genes: OLBINIAE_01060 or OLBINIAE_02240

9. serine O-acetyltransferase, EC 2.3.1.30
   acetyl-CoA(4-) + L-serine <-> O-acetyl-L-serine + coenzyme A(4-)  (cytosol)
   Genes: OLBINIAE_00107

10. 3',5'-bisphosphate nucleotidase, EC 3.1.3.7, 3.1.3.97
   H2O + adenosine 3',5'-bismonophosphate(4-) -> adenosine 5'-monophosphate(2-) + phosphate  (cytosol)
   Genes: OLBINIAE_04481

11. alanyl aminopeptidase (cys-gly), EC 3.4.11.1, 3.4.11.2, 3.4.11.23
   L-cysteinylglycine zwitterion + H2O -> L-cysteine zwitterion + glycine  (cytosol)
   Genes: OLBINIAE_03074 or OLBINIAE_04441 or OLBINIAE_01352 or OLBINIAE_03888

12. D-cysteine desulfhydrase, EC 4.4.1.15
   D-cysteine zwitterion + H2O -> hydrogen sulfide + ammonium + pyruvate  (cytosol)
   Genes: OLBINIAE_02002

Subsystem: Cysteine Metabolism